One subsystem of KBase model GCF_000021865.1, a genome-scale metabolic model of Rhodobacter capsulatus SB 1003: 19 reactions and 17 genes.
The model file names no subsystems; reactions are grouped by the subsystem or pathway that their identifiers have in BiGG, VMH, KEGG or MetaCyc, so a group may be only a fragment of its pathway.

1. ATP:shikimate 3-phosphotransferase, EC 2.7.1.71
   ATP + Shikimate <-> ADP + H+ + 3-phosphoshikimate  (cytosol)
   Genes: RCAP_RS09235

2. Phosphoenolpyruvate:3-phosphoshikimate 5-O-(1-carboxyvinyl)-transferase, EC 2.5.1.19
   Phosphoenolpyruvate + 3-phosphoshikimate <-> Phosphate + 5-O--1-Carboxyvinyl-3-phosphoshikimate  (cytosol)
   Genes: aroA [RCAP_RS05605]

3. 5-O-(1-Carboxyvinyl)-3-phosphoshikimate phosphate-lyase (chorismate-forming), EC 4.2.3.5
   5-O--1-Carboxyvinyl-3-phosphoshikimate -> Phosphate + Chorismate  (cytosol)
   Genes: aroC [RCAP_RS05745]

4. Chorismate pyruvate-lyase (amino-accepting), EC 4.1.3.27
   L-Glutamine + Chorismate -> Pyruvate + L-Glutamate + H+ + Anthranilate  (cytosol)
   Genes: RCAP_RS11645 and trpE [RCAP_RS11635]

5. N-(5-Phospho-D-ribosyl)anthranilate:pyrophosphate phosphoribosyl-transferase, EC 2.4.2.18
   Anthranilate + PRPP -> PPi + H+ + N-5-phosphoribosyl-anthranilate  (cytosol)
   Genes: trpD [RCAP_RS11650]

6. N-(5-Phospho-beta-D-ribosyl)anthranilate ketol-isomerase, EC 5.3.1.24
   N-5-phosphoribosyl-anthranilate <-> 1-(2-carboxyphenylamino)-1-deoxyribulose 5-phosphate  (cytosol)
   Genes: RCAP_RS05635

7. 1-(2-Carboxyphenylamino)-1-deoxy-D-ribulose-5-phosphate carboxy-lyase(cyclizing), EC 4.1.1.48
   H+ + 1-(2-carboxyphenylamino)-1-deoxyribulose 5-phosphate -> H2O + CO2 + Indoleglycerol phosphate  (cytosol)
   Genes: trpC [RCAP_RS11655]

8. (1S,2R)-1-C-(indol-3-yl)glycerol 3-phosphate D-glyceraldehyde-3-phosphate-lyase, EC 4.1.2.8, 4.2.1.20
   Indoleglycerol phosphate <-> Glyceraldehyde3-phosphate + indol  (cytosol)
   Genes: trpB [RCAP_RS05640] and trpA [RCAP_RS15055]

9. L-serine hydro-lyase (adding indole; L-tryptophan-forming), EC 4.2.1.122, 4.2.1.20
   L-Serine + indol -> H2O + L-Tryptophan  (cytosol)
   Genes: trpB [RCAP_RS05640] and trpA [RCAP_RS15055]

10. chorismate pyruvate-lyase (amino-accepting; anthranilate-forming), EC 4.1.3.27
   NH3 + Chorismate -> H2O + Pyruvate + H+ + Anthranilate  (cytosol)
   Genes: RCAP_RS11645 and trpE [RCAP_RS11635]

11. Chorismate pyruvatemutase, EC 5.4.99.5
   Chorismate -> Prephenate  (cytosol)

12. Prephenate:NAD+ oxidoreductase(decarboxylating), EC 1.3.1.12
   NAD + Prephenate -> NADH + CO2 + p-hydroxyphenylpyruvate  (cytosol)
   Genes: RCAP_RS14735

13. Prephenate:NADP+ oxidoreductase(decarboxylating), EC 1.3.1.13
   NADP + Prephenate -> NADPH + CO2 + p-hydroxyphenylpyruvate  (cytosol)
   Genes: RCAP_RS14735

14. prephenate hydro-lyase (decarboxylating; phenylpyruvate-forming), EC 4.2.1.51, 4.2.1.91
   H+ + Prephenate -> H2O + CO2 + Phenylpyruvate  (cytosol)
   Genes: RCAP_RS12390

15. L-arogenate:2-oxoglutarate aminotransferase, EC 2.6.1.57, 2.6.1.78
   Oxaloacetate + Pretyrosine <-> L-Aspartate + Prephenate  (cytosol)
   Genes: hisC [RCAP_RS14730]

16. Shikimate:NADP+ 3-oxidoreductase, EC 1.1.1.25, 1.1.1.282
   NADP + Shikimate <-> NADPH + H+ + 3-Dehydroshikimate  (cytosol)
   Genes: RCAP_RS00340

17. Phosphoenolpyruvate:D-erythrose-4-phosphate C-(1-carboxyvinyl)transferase (phosphate hydrolysing, 2-carboxy-2-oxoethyl-forming), EC 2.5.1.54, 4.1.2.15
   H2O + Phosphoenolpyruvate + D-Erythrose4-phosphate -> Phosphate + DAHP  (cytosol)
   Genes: RCAP_RS09180

18. 2-Dehydro-3-deoxy-D-arabino-heptonate 7-phosphate phosphate-lyase (cyclyzing), EC 4.2.3.4
   DAHP -> Phosphate + 5-Dehydroquinate  (cytosol)
   Genes: aroB [RCAP_RS09230]

19. 3-Dehydroquinate hydro-lyase, EC 4.2.1.10
   5-Dehydroquinate -> H2O + 3-Dehydroshikimate  (cytosol)
   Genes: aroQ [RCAP_RS07290]

Subsystem: Phenylalanine, tyrosine and tryptophan biosynthesis